ModelinRefCondition_mgdg181_c (bgoli/cbmpy-dev): Arginine and proline metabolism
Organism: an organism or community that the file does not name
34 reactions.
The model file names no subsystems; reactions are grouped by the subsystem or pathway that their identifiers have in BiGG, VMH, KEGG or MetaCyc, so a group may be only a fragment of its pathway.

1. L-hydroxyproline reductase (NADP), EC 1.5.1.12, 1.5.1.2
   2 H+ + Nicotinamide adenine dinucleotide phosphate - reduced + L-1-Pyrroline-3-hydroxy-5-carboxylate <-> Nicotinamide adenine dinucleotide phosphate + trans-4-Hydroxy-L-proline  (cytosol)

2. L-hydroxyproline reductase (NAD), EC 1.5.1.12, 1.5.1.2
   2 H+ + Nicotinamide adenine dinucleotide - reduced + L-1-Pyrroline-3-hydroxy-5-carboxylate <-> Nicotinamide adenine dinucleotide + trans-4-Hydroxy-L-proline  (cytosol)

3. L-Proline,2-oxoglutarate:oxygen oxidoreductase (4-hydroxylating) (ER), EC 1.14.11, 1.14.11.2
   O2 + L-Proline + 2-Oxoglutarate <-> Succinate + CO2 + trans-4-Hydroxy-L-proline  (cytosol)

4. Carbamate kinase
   ATP + CO2 + Ammonium -> ADP + 2 H+ + Carbamoyl phosphate  (cytosol)

5. ornithine carbamoyltransferase, EC 2.1.3.3
   Carbamoyl phosphate + Ornithine <-> H+ + Phosphate + L-Citrulline  (cytosol)

6. argininosuccinate synthase, EC 6.3.4.5
   ATP + L-Aspartate + L-Citrulline -> H+ + Diphosphate + AMP + N(omega)-(L-Arginino)succinate  (cytosol)

7. argininosuccinate lyase, EC 4.3.2.1
   N(omega)-(L-Arginino)succinate <-> Fumarate + L-Arginine  (cytosol)

8. arginine decarboxylase, EC 4.1.1.19
   H+ + L-Arginine -> CO2 + Agmatine  (cytosol)

9. agmatinase, EC 3.5.3.11
   H2O + Agmatine -> Putrescine + Urea  (cytosol)

10. spermidine synthase, EC 2.5.1.16
   Putrescine + S-Adenosylmethioninamine -> H+ + 5-Methylthioadenosine + Spermidine  (cytosol)

11. 5'-methylthioadenosine phosphorylase, EC 2.4.2.28
   Phosphate + 5-Methylthioadenosine -> Adenine + 5-Methylthio-5-deoxy-D-ribose 1-phosphate  (cytosol)

12. 5-methylthioribose-1-phosphate isomerase, EC 5.3.1.23
   5-Methylthio-5-deoxy-D-ribose 1-phosphate -> 5-Methylthio-5-deoxy-D-ribulose 1-phosphate  (cytosol)

13. amidase, EC 3.5.1.4
   H2O + 4-Guanidinobutanamide -> Ammonium + 4-Guanidinobutanoate  (cytosol)

14. 4 Guanidinobutanoate, EC 1.2.1.54
   4-Guanidinobutanal + Nicotinamide adenine dinucleotide + H2O <-> 4-Guanidinobutanoate + Nicotinamide adenine dinucleotide - reduced + H+  (cytosol)

15. 4-Guanidinobutanoate amidinohydrolase, EC 3.5.3.7
   4-Guanidinobutanoate + H2O -> 4-Aminobutanoate + Urea  (cytosol)

16. 4-aminobutyrate transaminase, EC 2.6.1.19
   4-Aminobutanoate + 2-Oxoglutarate -> L-Glutamate + Succinic semialdehyde  (cytosol)

17. N-acetylglutamate synthase, EC 2.3.1.1
   Acetyl-CoA + L-Glutamate -> H+ + N-Acetyl-L-glutamate + Coenzyme A  (cytosol)

18. acetylglutamate kinase, EC 2.7.2.8
   ATP + N-Acetyl-L-glutamate -> ADP + N-Acetyl-L-glutamyl 5-phosphate  (cytosol)

19. N-acetyl-g-glutamyl-phosphate reductase, EC 1.2.1.38
   Nicotinamide adenine dinucleotide phosphate + Phosphate + N-Acetyl-L-glutamate 5-semialdehyde <-> H+ + Nicotinamide adenine dinucleotide phosphate - reduced + N-Acetyl-L-glutamyl 5-phosphate  (cytosol)

20. acetylornithine transaminase, EC 2.6.1.11
   N2-Acetyl-L-ornithine + 2-Oxoglutarate <-> L-Glutamate + N-Acetyl-L-glutamate 5-semialdehyde  (cytosol)

21. glutamate 5-kinase, EC 2.7.2.11
   ATP + L-Glutamate -> ADP + L-Glutamate 5-phosphate  (cytosol)

22. glutamate-5-semialdehyde dehydrogenase, EC 1.2.1.41
   H+ + Nicotinamide adenine dinucleotide phosphate - reduced + L-Glutamate 5-phosphate -> Nicotinamide adenine dinucleotide phosphate + Phosphate + L-Glutamate 5-semialdehyde  (cytosol)

23. L-glutamate 5-semialdehyde dehydratase (spontaneous)
   L-Glutamate 5-semialdehyde -> H+ + H2O + 1-Pyrroline-5-carboxylate  (cytosol)

24. pyrroline-5-carboxylate reductase(nadph), EC 1.5.1.2
   2 H+ + Nicotinamide adenine dinucleotide phosphate - reduced + 1-Pyrroline-5-carboxylate -> Nicotinamide adenine dinucleotide phosphate + L-Proline  (cytosol)

25. Proline dehydrogenase, EC 1.5.-.-, 1.5.99.8
   Flavin adenine dinucleotide oxidized [cytosol] + L-Proline [cytosol] -> H+ [cytosol] + FADH2 [extracellular space] + 1-Pyrroline-5-carboxylate [cytosol]

26. 1-pyrroline-5-carboxylate dehydrogenase, EC 1.2.1.88, 1.5.1.12
   Nicotinamide adenine dinucleotide + 2 H2O + 1-Pyrroline-5-carboxylate -> H+ + Nicotinamide adenine dinucleotide - reduced + L-Glutamate  (cytosol)

27. pyrroline-5-carboxylate reductase(nadh), EC 1.5.1.2, 1.5.99.8
   2 H+ + Nicotinamide adenine dinucleotide - reduced + 1-Pyrroline-5-carboxylate -> Nicotinamide adenine dinucleotide + L-Proline  (cytosol)

28. N4-Acetylaminobutanal_NAD+ oxidoreductase, EC 1.2.1.3
   Nicotinamide adenine dinucleotide + H2O + N4-Acetylaminobutanal -> 2 H+ + Nicotinamide adenine dinucleotide - reduced + 4-Acetamidobutanoate  (cytosol)

29. ornithine transaminase, EC 2.6.1.13
   2-Oxoglutarate + Ornithine -> L-Glutamate + L-Glutamate 5-semialdehyde  (cytosol)

30. Aminobutyraldehyde dehydrogenase, EC 1.2.1.-, 1.2.1.19, 1.2.1.3
   Nicotinamide adenine dinucleotide + H2O + 4-Aminobutanal -> 2 H+ + Nicotinamide adenine dinucleotide - reduced + 4-Aminobutanoate  (cytosol)

31. adenosylmethionine decarboxylase, EC 4.1.1.50
   H+ + S-Adenosyl-L-methionine -> CO2 + S-Adenosylmethioninamine  (cytosol)

32. carbamoyl-phosphate synthase (glutamine-hydrolysing), EC 6.3.5.5
   2 ATP + H2O + Bicarbonate + L-Glutamine -> 2 ADP + 2 H+ + Phosphate + L-Glutamate + Carbamoyl phosphate  (cytosol)

33. L-1-pyrroline-3-hydroxy-5-carboxylate dehydrogenase, EC 1.2.1.88, 1.5.1, 1.5.1.12
   Nicotinamide adenine dinucleotide + 2 H2O + L-1-Pyrroline-3-hydroxy-5-carboxylate -> H+ + Nicotinamide adenine dinucleotide - reduced + L-erythro-4-Hydroxyglutamate  (cytosol)

34. L-erythro-4-Hydroxyglutamate_2-oxoglutarate aminotransferase, EC 2.6.1.23
   2-Oxoglutarate + L-erythro-4-Hydroxyglutamate -> L-Glutamate + 4-Hydroxy-2-oxoglutarate  (cytosol)